Cell Envelope Biosynthesis in Escherichia coli K-12
Subsystem of Escherichia coli str. K-12 substr. MG1655 merged with RP_model_1_1 (brsynth/rptools), a genome-scale metabolic model of Escherichia coli K-12. It holds 68 reactions and 33 genes.
The model file names no subsystems; reactions are grouped by the subsystem or pathway that their identifiers have in BiGG, VMH, KEGG or MetaCyc, so a group may be only a fragment of its pathway.

- trans-Hexadec-2-enoyl-[acp] + NADPH -> Palmitoyl-ACP (n-C16:0ACP) + NADP(+) in the cytoplasm. R1EE68893 (EC 1.3.1.10), encoded by FABI_ECOLI.
- H2O + Palmitoyl-ACP (n-C16:0ACP) -> hexadecanoate + holo-[acyl-carrier protein] in the cytoplasm. RBF42E4FE (EC 3.1.2.14), encoded by ACPH_ECOLI.
- hexadecanoate + ATP + holo-[acyl-carrier protein] -> H(+) + diphosphate + AMP + Palmitoyl-ACP (n-C16:0ACP) in the cytoplasm. RE6A301F1 (EC 6.2.1.20), encoded by AAS_ECOLI and ACP_ECOLI.
- H(+) + carboxyacetyl-[acyl-carrier protein] + Palmitoyl-ACP (n-C16:0ACP) -> CO2 + 3-Oxooctadecanoyl-[acyl-carrier protein] + holo-[acyl-carrier protein] in the cytoplasm. RE43DE9A6 (EC 2.3.1.41), encoded by FABB_ECOLI or FABF_ECOLI.
- H(+) + 3-Oxooctadecanoyl-[acyl-carrier protein] + NADPH <-> NADP(+) + R-3-Hydroxyoctadecanoyl-acyl-carrierprotein- in the cytoplasm. REC0B0539 (EC 1.1.1.100), encoded by FABG_ECOLI.
- H(+) + acetoacetyl-[acyl-carrier protein] + NADPH <-> NADP(+) + (3R)-3-hydroxyacyl-[acyl-carrier-protein] in the cytoplasm. RBBC84073 (EC 1.1.1.100), encoded by FABG_ECOLI.
- (3R)-3-hydroxyacyl-[acyl-carrier-protein] -> H2O + But-2-enoyl-[acyl-carrier protein] in the cytoplasm. RED98F8A5 (EC 4.2.1.58), encoded by FABA_ECOLI or FABZ_ECOLI.
- ATP + (9Z)-octadecenoate + holo-[acyl-carrier protein] -> H(+) + diphosphate + AMP + Cis-octadec-11-enoyl-[acyl-carrier protein] (n-C18:1) in the cytoplasm. R939EEC97, encoded by AAS_ECOLI and ACP_ECOLI.
- octadecanoate + ATP + holo-[acyl-carrier protein] -> H(+) + diphosphate + AMP + Octadecanoyl-ACP (n-C18:0ACP) in the cytoplasm. RA4AD3F61 (EC 6.2.1.20), encoded by AAS_ECOLI and ACP_ECOLI.
- ATP + Tetradecenoate (n-C14:1) + holo-[acyl-carrier protein] -> H(+) + diphosphate + AMP + Cis-tetradec-7-enoyl-[acyl-carrier protein] (n-C14:1) in the cytoplasm. RE174D780 (EC 6.2.1.20), encoded by AAS_ECOLI and ACP_ECOLI.
- Cis-tetradec-7-enoyl-[acyl-carrier protein] (n-C14:1) + H2O -> Tetradecenoate (n-C14:1) + holo-[acyl-carrier protein] in the cytoplasm. RE4F3DA53 (EC 3.1.2.14), encoded by ACPH_ECOLI.
- H(+) + Cis-tetradec-7-enoyl-[acyl-carrier protein] (n-C14:1) + carboxyacetyl-[acyl-carrier protein] -> CO2 + 3-oxo-cis-palm-9-eoyl-[acyl-carrier protein] + holo-[acyl-carrier protein] in the cytoplasm. RF680CCD8 (EC 2.3.1.41), encoded by FABB_ECOLI.
- H(+) + NADPH + 3-oxo-cis-palm-9-eoyl-[acyl-carrier protein] -> NADP(+) + (R)-3-hydroxy-cis-palm-9-eoyl-[acyl-carrier protein] in the cytoplasm. RFB66FBE0 (EC 1.1.1.100), encoded by FABG_ECOLI.
- (R)-3-hydroxy-cis-palm-9-eoyl-[acyl-carrier protein] -> H2O + trans-3-cis-9-palmitoleoyl-[acyl-carrier protein] in the cytoplasm. RBC8E5E5A (EC 4.2.1.61), encoded by FABA_ECOLI or FABZ_ECOLI.
- H(+) + NADH + trans-3-cis-9-palmitoleoyl-[acyl-carrier protein] -> NAD(+) + Cis-hexadec-9-enoyl-[acyl-carrier protein] (n-C16:1) in the cytoplasm. R23785B62 (EC 1.3.1.9), encoded by FABI_ECOLI.
- H(+) + carboxyacetyl-[acyl-carrier protein] + Cis-hexadec-9-enoyl-[acyl-carrier protein] (n-C16:1) -> CO2 + 3-oxo-cis-vacc-11-enoyl-[acyl-carrier protein] + holo-[acyl-carrier protein] in the cytoplasm. R4DBBF1E4 (EC 2.3.1.179), encoded by FABF_ECOLI.
- H(+) + NADPH + 3-oxo-cis-vacc-11-enoyl-[acyl-carrier protein] -> NADP(+) + (R)-3-hydroxy-cis-vacc-11-enoyl-[acyl-carrier protein] in the cytoplasm. R2109D801 (EC 1.1.1.100), encoded by FABG_ECOLI.
- (R)-3-hydroxy-cis-vacc-11-enoyl-[acyl-carrier protein] -> H2O + trans-3-cis-11-vacceoyl-[acyl-carrier protein] in the cytoplasm. RB3EB2B77 (EC 4.2.1.61), encoded by FABA_ECOLI or FABZ_ECOLI.
- H(+) + NADH + trans-3-cis-11-vacceoyl-[acyl-carrier protein] -> NAD(+) + Cis-octadec-11-enoyl-[acyl-carrier protein] (n-C18:1) in the cytoplasm. R4560CB71 (EC 1.3.1.9), encoded by FABI_ECOLI.
- H(+) + trans-3-cis-11-vacceoyl-[acyl-carrier protein] + NADPH -> NADP(+) + Cis-octadec-11-enoyl-[acyl-carrier protein] (n-C18:1) in the cytoplasm. RA44C4577 (EC 1.3.1.10), encoded by FABI_ECOLI.
- H(+) + trans-3-cis-9-palmitoleoyl-[acyl-carrier protein] + NADPH -> NADP(+) + Cis-hexadec-9-enoyl-[acyl-carrier protein] (n-C16:1) in the cytoplasm. RD9660EAE (EC 1.3.1.10), encoded by FABI_ECOLI.
- H(+) [periplasmic space] + CoA [cytoplasm] + ATP [cytoplasm] + octanoate [periplasmic space] -> H(+) [cytoplasm] + diphosphate [cytoplasm] + AMP [cytoplasm] + octanoyl-CoA [cytoplasm]. R1F67C160, encoded by FADK_ECOLI or LCFA_ECOLI.
- H2O + octanoyl-CoA -> H(+) + CoA + octanoate in the cytoplasm. R32161A1, encoded by TESB_ECOLI.
- trans-Dodec-2-enoyl-[acp] + NADPH -> NADP(+) + Dodecanoyl-ACP (n-C12:0ACP) in the cytoplasm. R245C42D6 (EC 2.3.1.86), encoded by FABI_ECOLI.
- 2 H(+) + carboxyacetyl-[acyl-carrier protein] + Dodecanoyl-ACP (n-C12:0ACP) -> CO2 + 3-Oxotetradecanoyl-[acp] + holo-[acyl-carrier protein] in the cytoplasm. R722AFF32 (EC 2.3.1.86), encoded by FABB_ECOLI or FABF_ECOLI.
- two linked disacharide pentapeptide murein units (uncrosslinked, middle of chain) -> 4 H(+) + two disacharide linked murein units, pentapeptide corsslinked tripeptide (A2pm->A2pm) (middle of chain) + D-alanyl-D-alanine in the periplasmic space. R33C80F84, encoded by PBPA_ECOLI or PBPB_ECOLI.
- H(+) [periplasmic space] + CoA [cytoplasm] + ATP [cytoplasm] + Tetradecenoate (n-C14:1) [periplasmic space] -> H(+) [cytoplasm] + diphosphate [cytoplasm] + AMP [cytoplasm] + Tetradecenoyl-CoA (n-C14:1CoA) [cytoplasm]. R422B8C2, encoded by FADK_ECOLI or LCFA_ECOLI.
- H2O + Tetradecenoyl-CoA (n-C14:1CoA) -> H(+) + CoA + Tetradecenoate (n-C14:1) in the cytoplasm. RA6AD3DDA, encoded by TESB_ECOLI.
- H(+) [periplasmic space] + CoA [cytoplasm] + octadecanoate [periplasmic space] + ATP [cytoplasm] -> H(+) [cytoplasm] + diphosphate [cytoplasm] + AMP [cytoplasm] + octadecanoyl-CoA [cytoplasm]. R44A21E2E, encoded by FADK_ECOLI or LCFA_ECOLI.
- NADH + (2E)-Octadecenoyl-[acp] -> Octadecanoyl-ACP (n-C18:0ACP) + NAD(+) in the cytoplasm. R4CD56B41 (EC 1.3.1.9), encoded by FABI_ECOLI.
- H2O + two linked disacharide pentapeptide and tripeptide murein units (uncrosslinked, middle of chain) -> D-alanine + two linked disacharide tetrapeptide and tripeptide murein units (uncrosslinked, middle of chain) in the periplasmic space. R4D7663E5 (EC 3.4.16.4), encoded by DACA_ECOLI or DACB_ECOLI or DACC_ECOLI or DACD_ECOLI.
- GDP-4-dehydro-alpha-D-rhamnose -> GDP-4-dehydro-L-fucose in the cytoplasm. R6F474F7A, encoded by FCL_ECOLI.
- H(+) + GDP-4-dehydro-L-fucose + NADPH -> NADP(+) + GDP-L-fucose in the cytoplasm. R79107864 (EC 1.1.1.271), encoded by FCL_ECOLI.
- NADH + trans-Hexadec-2-enoyl-[acp] -> Palmitoyl-ACP (n-C16:0ACP) + NAD(+) in the cytoplasm. R755E47AC (EC 1.3.1.9), encoded by FABI_ECOLI.
- H2O + all-trans-undecaprenyl diphosphate -> H(+) + all-trans-undecaprenyl phosphate + phosphate in the cytoplasm. R83ED4949, encoded by PGPB_ECOLI or UPPP_ECOLI or YBJG_ECOLI.
- all-trans-undecaprenyl phosphate + UDP-N-acetyl-alpha-D-glucosamine -> N-acetyl-alpha-D-glucosaminyl-1-diphospho-di-trans,octa-cis-undecaprenol + UMP in the cytoplasm. RC5FEA257, encoded by WECA_ECOLI.
- UDP-N-acetyl-alpha-D-muramoyl-L-alanyl-gamma-D-glutamyl-meso-2,6-diaminopimeloyl-D-alanyl-D-alanine + all-trans-undecaprenyl phosphate -> N-acetylmuramoyl-L-alanyl-D-glutamyl-meso-2,6-diaminopimelyl-D-alanyl-D-alanine-diphosphoundecaprenol + UMP in the cytoplasm. RE5CA148A (EC 2.7.8.13), encoded by MRAY_ECOLI.
- H(+) [periplasmic space] + hexadecanoate [periplasmic space] + CoA [cytoplasm] + ATP [cytoplasm] -> H(+) [cytoplasm] + diphosphate [cytoplasm] + AMP [cytoplasm] + hexadecanoyl-CoA [cytoplasm]. R86999791, encoded by FADK_ECOLI or LCFA_ECOLI.
- UDP-N-acetyl-alpha-D-glucosamine + phosphoenolpyruvate -> UDP-N-acetyl-3-O-(1-carboxyvinyl)-D-glucosamine + phosphate in the cytoplasm. R8AA28166 (EC 2.5.1.7), encoded by MURA_ECOLI.
- H(+) + NADPH + UDP-N-acetyl-3-O-(1-carboxyvinyl)-D-glucosamine -> NADP(+) + UDP-N-acetylmuramic acid in the cytoplasm. RCD7CA826 (EC 1.3.1.98), encoded by MURB_ECOLI.
- three linked disacharide pentapeptide murein units (uncrosslinked, middle of chain) -> 2 D-alanine + three disacharide linked murein units (pentapeptide crosslinked tetrapeptide (A2pm->D-ala) tetrapeptide corsslinked tetrapeptide (A2pm->D-ala)) (middle of chain) in the periplasmic space. R8B06AF04, encoded by FTSI_ECOLI or MRDA_ECOLI or PBPA_ECOLI or PBPB_ECOLI.
- H2O + three disacharide linked murein units (pentapeptide crosslinked tetrapeptide (A2pm->D-ala) tetrapeptide corsslinked tetrapeptide (A2pm->D-ala)) (middle of chain) -> 6 H(+) + D-alanine + three disacharide linked murein units (tetrapeptide crosslinked tetrapeptide (A2pm->D-ala) & tetrapeptide corsslinked tetrapeptide (A2pm->D-ala)) (middle of chain) in the periplasmic space. R24C6A3DC (EC 3.4.16.4), encoded by DACA_ECOLI or DACB_ECOLI or DACC_ECOLI or DACD_ECOLI.
- H2O + all-trans-undecaprenyl diphosphate -> H(+) + all-trans-undecaprenyl phosphate + phosphate in the periplasmic space. RAD4110AD, encoded by PGPB_ECOLI or UPPP_ECOLI or YBJG_ECOLI.
- all-trans-undecaprenyl phosphate [periplasmic space] -> all-trans-undecaprenyl phosphate [cytoplasm]. R87806FCD, no gene assigned.
- H(+) [periplasmic space] + CoA [cytoplasm] + ATP [cytoplasm] + (9Z)-octadecenoate [periplasmic space] -> H(+) [cytoplasm] + diphosphate [cytoplasm] + AMP [cytoplasm] + Octadecenoyl-CoA (n-C18:1CoA) [cytoplasm]. RB05579DC, encoded by FADK_ECOLI or LCFA_ECOLI.
- Octadecenoyl-CoA (n-C18:1CoA) + H2O -> H(+) + CoA + (9Z)-octadecenoate in the cytoplasm. R25A76584, encoded by TESB_ECOLI.
- dTDP-4-dehydro-6-deoxy-alpha-D-glucose -> dTDP-4-dehydro-6-deoxy-L-mannose in the cytoplasm. RB51BBD04 (EC 5.1.3.13), encoded by RMLC_ECOLI.
- H(+) + carboxyacetyl-[acyl-carrier protein] + Cis-dec-3-enoyl-[acyl-carrier protein] (n-C10:1) -> CO2 + 3-oxo-cis-dodec-5-enoyl-[acyl-carrier protein] + holo-[acyl-carrier protein] in the cytoplasm. RBE4EF016 (EC 2.3.1.41), encoded by FABB_ECOLI.
- H(+) + NADPH + 3-oxo-cis-dodec-5-enoyl-[acyl-carrier protein] -> NADP(+) + (R)-3-hydroxy-cis-dodec-5-enoyl-[acyl-carrier protein] in the cytoplasm. R78C6084C (EC 1.1.1.100), encoded by FABG_ECOLI.
- (R)-3-hydroxy-cis-dodec-5-enoyl-[acyl-carrier protein] -> H2O + trans-3-cis-5-dodecenoyl-[acyl-carrier protein] in the cytoplasm. RE1497A6F (EC 4.2.1.61), encoded by FABA_ECOLI or FABZ_ECOLI.
- H(+) + trans-3-cis-5-dodecenoyl-[acyl-carrier protein] + NADPH -> Cis-dodec-5-enoyl-[acyl-carrier protein] (n-C12:1) + NADP(+) in the cytoplasm. R3DE6292E (EC 1.3.1.10), encoded by FABI_ECOLI.
- H(+) + Cis-dodec-5-enoyl-[acyl-carrier protein] (n-C12:1) + carboxyacetyl-[acyl-carrier protein] -> CO2 + 3-oxo-cis-myristol-7-eoyl-[acyl-carrier protein] + holo-[acyl-carrier protein] in the cytoplasm. R5DC5BDCD (EC 2.3.1.41), encoded by FABB_ECOLI.
- H(+) + NADPH + 3-oxo-cis-myristol-7-eoyl-[acyl-carrier protein] -> NADP(+) + (R)-3-hydroxy-cis-myristol-7-eoyl-[acyl-carrier protein] in the cytoplasm. R7D1C217E (EC 1.1.1.100), encoded by FABG_ECOLI.
- (R)-3-hydroxy-cis-myristol-7-eoyl-[acyl-carrier protein] -> H2O + trans-3-cis-7-myristoleoyl-[acyl-carrier protein] in the cytoplasm. R116941BB (EC 4.2.1.61), encoded by FABA_ECOLI or FABZ_ECOLI.
- H(+) + NADH + trans-3-cis-7-myristoleoyl-[acyl-carrier protein] -> Cis-tetradec-7-enoyl-[acyl-carrier protein] (n-C14:1) + NAD(+) in the cytoplasm. R249EFBE7 (EC 1.3.1.9), encoded by FABI_ECOLI.
- H(+) + trans-3-cis-7-myristoleoyl-[acyl-carrier protein] + NADPH -> Cis-tetradec-7-enoyl-[acyl-carrier protein] (n-C14:1) + NADP(+) in the cytoplasm. R4ECB5956 (EC 1.3.1.10), encoded by FABI_ECOLI.
- H(+) + NADH + trans-3-cis-5-dodecenoyl-[acyl-carrier protein] -> Cis-dodec-5-enoyl-[acyl-carrier protein] (n-C12:1) + NAD(+) in the cytoplasm. R7E18263 (EC 1.3.1.9), encoded by FABI_ECOLI.
- two linked disacharide pentapeptide murein units (uncrosslinked, middle of chain) -> D-alanine + two disacharide linked murein units, pentapeptide crosslinked tetrapeptide (A2pm->D-ala) (middle of chain) in the periplasmic space. RBF269222, encoded by FTSI_ECOLI or MRDA_ECOLI or PBPA_ECOLI or PBPB_ECOLI.
- H2O + two disacharide linked murein units, pentapeptide crosslinked tetrapeptide (A2pm->D-ala) (middle of chain) -> 4 H(+) + D-alanine + two disacharide linked murein units, tetrapeptide corsslinked tetrapeptide (A2pm->D-ala) (middle of chain) in the periplasmic space. R57C2DF47 (EC 3.4.16.4), encoded by DACA_ECOLI or DACB_ECOLI or DACC_ECOLI or DACD_ECOLI.
- dTDP-4-dehydro-6-deoxy-alpha-D-glucose + L-glutamate -> dTDP-4-amino-4,6-dideoxy-D-galactose + 2-oxoglutarate in the cytoplasm. RC4A1EF19 (EC 2.6.1.59), encoded by WECE_ECOLI.
- dTDP-4-amino-4,6-dideoxy-D-galactose + acetyl-CoA -> H(+) + CoA + dTDP-4-acetamido-4,6-dideoxy-D-galactose in the cytoplasm. R37F28DBF, encoded by WECD_ECOLI.
- beta-D-ManNAcA-(1->4)-alpha-D-GlcNAc-1-diphospho-di-trans,octa-cis-undecaprenol + dTDP-4-acetamido-4,6-dideoxy-D-galactose -> H(+) + dTDP + Undecaprenyl-diphospho N-acetylglucosamine-N-acetylmannosaminuronate-N-acetamido-4,6-dideoxy-D-galactose in the cytoplasm. R94C74576, encoded by WECF_ECOLI.
- H2O + two linked disacharide pentapeptide murein units (uncrosslinked, middle of chain) -> D-alanine + two linked disacharide pentapeptide and tetrapeptide murein units (uncrosslinked, middle of chain) in the periplasmic space. RDB3596B3 (EC 3.4.16.4), encoded by DACA_ECOLI or DACB_ECOLI or DACC_ECOLI or DACD_ECOLI.
- H2O + two linked disacharide pentapeptide and tetrapeptide murein units (uncrosslinked, middle of chain) -> D-alanine + two linked disacharide tetrapeptide murein units (uncrosslinked, middle of chain) in the periplasmic space. RAA806F63 (EC 3.4.16.4), encoded by DACA_ECOLI or DACB_ECOLI or DACC_ECOLI or DACD_ECOLI.
- NADH + trans-Dodec-2-enoyl-[acp] -> NAD(+) + Dodecanoyl-ACP (n-C12:0ACP) in the cytoplasm. RDC3600E0 (EC 2.3.1.-), encoded by FABI_ECOLI.
- (2E)-Octadecenoyl-[acp] + NADPH -> Octadecanoyl-ACP (n-C18:0ACP) + NADP(+) in the cytoplasm. RE882DD81 (EC 1.3.1.10), encoded by FABI_ECOLI.
- H(+) + Cis-dec-3-enoyl-[acyl-carrier protein] (n-C10:1) <-> trans-Dec-2-enoyl-[acp] in the cytoplasm. RF2B98FEE, encoded by FABA_ECOLI.
- H2O + GDP-alpha-D-mannose -> H(+) + D-mannose + GDP in the cytoplasm. RF359817D (EC 3.2.1.42), encoded by GMM_ECOLI.

Genes: FABA_ECOLI, FABZ_ECOLI, FABI_ECOLI, FADK_ECOLI, LCFA_ECOLI, FABG_ECOLI, DACA_ECOLI, DACB_ECOLI, DACC_ECOLI, DACD_ECOLI, TESB_ECOLI, PBPA_ECOLI, PBPB_ECOLI, WECD_ECOLI, FABF_ECOLI, FABB_ECOLI, FCL_ECOLI, PGPB_ECOLI, UPPP_ECOLI, YBJG_ECOLI, MURA_ECOLI, FTSI_ECOLI, MRDA_ECOLI, AAS_ECOLI, ACP_ECOLI, WECF_ECOLI, RMLC_ECOLI, ACPH_ECOLI, WECE_ECOLI, WECA_ECOLI, MURB_ECOLI, MRAY_ECOLI, GMM_ECOLI